Path2Models BMID000000141330: Fatty acid elongation
Organism: Aromatoleum aromaticum (strain EbN1)
25 reactions and 24 genes.
The model assigns no subsystems; reactions are grouped by the KEGG pathway of their KEGG reaction, so a group may be only a fragment of its pathway. Arrows are two-way because the pipeline did not curate directions.

reaction | equation | compartment | EC | gene rule | PMID
MNXR343_i: butanoyl-CoA:acetyl-CoA C-butanoyltransferase | CoA + 3-oxohexanoyl-CoA <-> acetyl-CoA(4-) + butanoyl-CoA | intracellular | 2.3.1.155, 2.3.1.16, 2.3.1.9 | c1A212 or c2A172 or ebA3639 or ebA5202 or ebA5673 or p2A409 or ebA2314 or p2A394 | -
MNXR344_i: Hexanoyl-CoA:acetyl-CoA C-acyltransferase | CoA + 3-oxooctanoyl-CoA <-> acetyl-CoA(4-) + hexanoyl-CoA | intracellular | 2.3.1.155, 2.3.1.16, 2.3.1.9 | ebA2314 or p2A394 | -
MNXR345_i: Octanoyl-CoA:acetyl-CoA C-acyltransferase | CoA + 3-oxodecanoyl-CoA <-> acetyl-CoA(4-) + octanoyl-CoA(4-) | intracellular | 2.3.1.155, 2.3.1.16, 2.3.1.9 | ebA2314 or p2A394 | -
MNXR346_i: Decanoyl-CoA:acetyl-CoA C-acyltransferase | CoA + 3-oxolauroyl-CoA <-> acetyl-CoA(4-) + decanoyl-CoA | intracellular | 2.3.1.155, 2.3.1.16, 2.3.1.9 | ebA2314 or p2A394 | -
MNXR347_i: Lauroyl-CoA:acetyl-CoA C-acyltransferase | CoA + 3-oxotetradecanoyl-CoA <-> acetyl-CoA(4-) + lauroyl-CoA(4-) | intracellular | 2.3.1.155, 2.3.1.16, 2.3.1.9 | ebA2314 or p2A394 | -
MNXR348_i: myristoyl-CoA:acetylCoA C-myristoyltransferase | CoA + 3-oxopalmitoyl-CoA(4-) <-> acetyl-CoA(4-) + myristoyl-CoA(4-) | intracellular | 2.3.1.155, 2.3.1.16, 2.3.1.9 | ebA2314 or p2A394 | -
MNXR15513_i: trans-Tetradec-2-enoyl-CoA reductase | H(+) + NADPH + trans-tetradec-2-enoyl-CoA <-> myristoyl-CoA(4-) + NADP(+) | intracellular | 1.3.1.38, 1.3.1.8 | c1A18 or ebA5321 or ebA5641 or ebA736 or p2A380 | -
MNXR14765_i: hexadecanoyl-CoA:NADP+ trans-2-oxidoreductase | H(+) + (E)-hexadec-2-enoyl-CoA + NADPH <-> NADP(+) + palmitoyl-CoA | intracellular | 1.3.1.38, 1.3.1.8 | c1A18 or ebA5321 or ebA5641 or ebA736 or p2A380 | -
MNXR15466_i: trans-Dodec-2-enoyl-CoA reductase | H(+) + NADPH + trans-dodec-2-enoyl-CoA(4-) <-> lauroyl-CoA(4-) + NADP(+) | intracellular | 1.3.1.38, 1.3.1.8 | c1A18 or ebA5321 or ebA5641 or ebA736 or p2A380 | -
MNXR15771_i: trans-Dec-2-enoyl-CoA reductase | H(+) + trans-dec-2-enoyl-CoA + NADPH <-> decanoyl-CoA + NADP(+) | intracellular | 1.3.1.38, 1.3.1.8 | c1A18 or ebA5321 or ebA5641 or ebA736 or p2A380 | -
MNXR11079_i: trans-Oct-2-enoyl-CoA reductase | H(+) + NADPH + trans-oct-2-enoyl-CoA <-> octanoyl-CoA(4-) + NADP(+) | intracellular | 1.3.1.38, 1.3.1.8 | c1A18 or ebA5321 or ebA5641 or ebA736 or p2A380 | -
MNXR11078_i: trans-Hex-2-enoyl-CoA reductase | H(+) + NADPH + trans-hex-2-enoyl-CoA <-> NADP(+) + hexanoyl-CoA | intracellular | 1.3.1.38, 1.3.1.8 | c1A18 or ebA5321 or ebA5641 or ebA736 or p2A380 | -
MNXR1988_i: Palmitoyl-CoA hydrolase | H2O + palmitoyl-CoA <-> H(+) + palmitate + CoA | intracellular | 3.1.2.2, 3.1.2.22 | c1A206 or ebA6814 or ebA4749 | -
MNXR2901_i: (S)-hydroxyhexanoyl-CoA:NAD+ oxidoreductase | H(+) + NADH(2-) + 3-oxohexanoyl-CoA <-> (S)-3-hydroxyhexanoyl-CoA + NAD(+) | intracellular | 1.1.1.211, 1.1.1.35 | c1A208 or ebA2315 | -
MNXR1866_i: (S)-Hydroxyhexanoyl-CoA hydro-lyase | H2O + trans-hex-2-enoyl-CoA <-> (S)-3-hydroxyhexanoyl-CoA | intracellular | 4.2.1.-, 4.2.1.17, 4.2.1.74 | c1A208 or ebA1321 | -
MNXR2902_i: (S)-hydroxyoctanoyl-CoA:NAD+ oxidoreductase | H(+) + NADH(2-) + 3-oxooctanoyl-CoA <-> (S)-3-hydroxyoctanoyl-CoA + NAD(+) | intracellular | 1.1.1.211, 1.1.1.35 | c1A208 or ebA2315 | -
MNXR1867_i: (S)-Hydroxyoctanoyl-CoA hydro-lyase | H2O + trans-oct-2-enoyl-CoA <-> (S)-3-hydroxyoctanoyl-CoA | intracellular | 4.2.1.17, 4.2.1.74 | c1A208 or ebA1321 | -
MNXR2903_i: (S)-hydroxydecanoyl-CoA:NAD+ oxidoreductase | H(+) + NADH(2-) + 3-oxodecanoyl-CoA <-> (S)-3-hydroxydecanoyl-CoA + NAD(+) | intracellular | 1.1.1.211, 1.1.1.35 | c1A208 or ebA2315 | -
MNXR1868_i: (S)-Hydroxydecanoyl-CoA hydro-lyase | H2O + trans-dec-2-enoyl-CoA <-> (S)-3-hydroxydecanoyl-CoA | intracellular | 4.2.1.17, 4.2.1.74 | c1A208 or ebA1321 or MetaCyc_GJTA_4370_MONOMER or MetaCyc_GJTA_370_MONOMER or MetaCyc_GJTA_1298_MONOMER or MetaCyc_GJTA_2098_MONOMER or MetaCyc_GJTA_3775_MONOMER | -
MNXR2904_i: (S)-3-hydroxydodecanoyl-CoA:NAD+ oxidoreductase | H(+) + NADH(2-) + 3-oxolauroyl-CoA <-> (S)-3-hydroxylauroyl-CoA + NAD(+) | intracellular | 1.1.1.211, 1.1.1.35 | c1A208 or ebA2315 | -
MNXR1869_i: (S)-3-Hydroxydodecanoyl-CoA hydro-lyase | H2O + trans-dodec-2-enoyl-CoA(4-) <-> (S)-3-hydroxylauroyl-CoA | intracellular | 4.2.1.17, 4.2.1.74 | c1A208 or ebA1321 | -
MNXR2905_i: (S)-3-Hydroxytetradecanoyl-CoA:NAD+ oxidoreductase | H(+) + NADH(2-) + 3-oxotetradecanoyl-CoA <-> (S)-3-hydroxytetradecanoyl-CoA + NAD(+) | intracellular | 1.1.1.211, 1.1.1.35 | c1A208 or ebA2315 | -
MNXR1870_i: (S)-3-Hydroxytetradecanoyl-CoA hydro-lyase | H2O + trans-tetradec-2-enoyl-CoA <-> (S)-3-hydroxytetradecanoyl-CoA | intracellular | 4.2.1.17, 4.2.1.74 | c1A208 or ebA1321 | -
MNXR2906_i: (S)-3-Hydroxyhexadecanoyl-CoA:NAD+ oxidoreductase | H(+) + NADH(2-) + 3-oxopalmitoyl-CoA(4-) <-> NAD(+) + (S)-3-hydroxypalmitoyl-CoA | intracellular | 1.1.1.211, 1.1.1.35 | c1A208 or ebA2315 | -
MNXR1871_i: (S)-3-Hydroxyhexadecanoyl-CoA hydro-lyase | H2O + (E)-hexadec-2-enoyl-CoA <-> (S)-3-hydroxypalmitoyl-CoA | intracellular | 4.2.1.17, 4.2.1.74 | c1A208 or ebA1321 | -